One subsystem of Bacteroides caccae ATCC 43185 (cgj-tang/MAMBO_MCMC_run), a genome-scale metabolic model of Bacteroides caccae ATCC 43185: 17 reactions and 22 genes.
The model file names no subsystems; reactions are grouped by the subsystem or pathway that their identifiers have in BiGG, VMH, KEGG or MetaCyc, so a group may be only a fragment of its pathway.

reaction | equation | compartment | EC | gene rule | PMID
3-deoxy-D-arabino-heptulosonate 7-phosphate synthetase | D-Erythrose 4-phosphate + Water + Phosphoenolpyruvate => 2-Dehydro-3-deoxy-D-arabino-heptonate 7-phosphate + hydrogenphosphate | cytosol | 4.1.2.15 | 0000000.0.peg.1500 [g196] | -
3-dehydroquinate synthase | 2-Dehydro-3-deoxy-D-arabino-heptonate 7-phosphate => 3-Dehydroquinate + hydrogenphosphate | cytosol | 4.2.3.4 | 0000000.0.peg.1559 [g214] | -
3-dehydroquinate dehydratase, irreversible | 3-Dehydroquinate => 3-Dehydroshikimate + Water | cytosol | 4.2.1.10 | 0000000.0.peg.27 [g215] | -
shikimate dehydrogenase | 3-Dehydroshikimate + proton + Nicotinamide adenine dinucleotide phosphate - reduced <=> Nicotinamide adenine dinucleotide phosphate + Shikimate | cytosol | 1.1.1.25 | 0000000.0.peg.1695 [g593] | -
shikimate kinase | ATP + Shikimate => ADP + proton + Shikimate 5-phosphate | cytosol | 2.7.1.71 | 411901.7.peg.1490 [g594] | -
3-phosphoshikimate 1-carboxyvinyltransferase | Phosphoenolpyruvate + Shikimate 5-phosphate <=> 5-O-(1-Carboxyvinyl)-3-phosphoshikimate + hydrogenphosphate | cytosol | 2.5.1.19 | 411901.7.peg.2824 [g559] | -
chorismate synthase | 5-O-(1-Carboxyvinyl)-3-phosphoshikimate => chorismate + hydrogenphosphate | cytosol | 4.2.3.5 | 411901.7.peg.2947 [g164] | -
anthranilate synthase | chorismate + L-glutamine => anthranilate + L-glutamate(1-) + proton + pyruvate | cytosol | 4.1.3.27 | 411901.7.peg.395 [g96] and 411901.7.peg.396 [g97] | -
anthranilate phosphoribosyltransferase | anthranilate + 5-Phospho-alpha-D-ribose 1-diphosphate => Diphosphate + N-(5-Phospho-D-ribosyl)anthranilate | cytosol | 2.4.2.18 | 411901.7.peg.394 [g95] | -
phenylalanine transaminase | 2-Oxoglutarate + L-phenylalanine <=> L-glutamate(1-) + keto-phenylpyruvate | cytosol | 2.6.1.58 | 0000000.0.peg.1459 [g528] or (0000000.0.peg.1459 [g528] and 0000000.0.peg.2085 [g529]) or 0000000.0.peg.1501 [g239] | -
tyrosine transaminase | 2-Oxoglutarate + L-tyrosine <=> 3-(4-hydroxyphenyl)pyruvate + L-glutamate(1-) | cytosol | 2.6.1.5 | 0000000.0.peg.1459 [g528] or (0000000.0.peg.1459 [g528] and 0000000.0.peg.2085 [g529]) or 0000000.0.peg.1501 [g239] | -
chorismate mutase | chorismate => Prephenate | cytosol | 5.4.99.5 | 411901.7.peg.1500 [g163] | -
prephenate dehydrogenase | Nicotinamide adenine dinucleotide + Prephenate => 3-(4-hydroxyphenyl)pyruvate + carbon dioxide + Nicotinamide adenine dinucleotide - reduced | cytosol | 1.3.1.12 | 411901.7.peg.1498 [g406] | -
PrephenateNADP+ oxidoreductase(decarboxylating) | Nicotinamide adenine dinucleotide phosphate + Prephenate => 3-(4-hydroxyphenyl)pyruvate + carbon dioxide + Nicotinamide adenine dinucleotide phosphate - reduced | cytosol | 1.3.1.13 | 0000000.0.peg.1498 [g546] | -
prephenate dehydratase | proton + Prephenate => carbon dioxide + Water + keto-phenylpyruvate | cytosol | 4.2.1.51 | 411901.7.peg.1502 [g547] | -
indole-3-glycerol-phosphate synthase | 1-(2-Carboxyphenylamino)-1-deoxy-D-ribulose 5-phosphate + proton => C-(3-Indolyl)-glycerol 3-phosphate + carbon dioxide + Water | cytosol | 4.1.1.48 | 411901.7.peg.393 [g355] | -
tryptophan synthase (indoleglycerol phosphate) | C-(3-Indolyl)-glycerol 3-phosphate + L-serine => Glyceraldehyde 3-phosphate + Water + L-tryptophan | cytosol | 4.2.1.20 | 411901.7.peg.1956 [g641] or 411901.7.peg.2908 [g642] or (411901.7.peg.391 [g643] and 411901.7.peg.397 [g644]) | -

Subsystem: Tyrosine, Tryptophan, and Phenylalanine Metabolism